A KEGG organism pathway
Organism: Myxococcus sp. MxC21-1 (Prokaryotes > Bacteria > Myxococcota > Myxococcus) (part 7 of 7)
Projected from a reference pathway through KEGG orthologs, so not all of it need apply to this organism.

[Other genes on the map]
  QEG98_18225: M15 family metallopeptidase [K07260; EC 3.4.17.14]
  QEG98_20980: c-type cytochrome [K08738]
  ccoN (QEG98_30390): cytochrome-c oxidase, cbb3-type subunit I [K15862; EC 7.1.1.9]
  QEG98_00205: glucose 1-dehydrogenase [K22969; EC 1.1.1.47]
  QEG98_34635: glucose 1-dehydrogenase [K22969; EC 1.1.1.47]
  QEG98_02590: hypothetical protein [K28013; EC 4.3.1.12]

This pathway is Metabolic pathways - Myxococcus sp. MxC21-1.
KEGG pathway myx01100

[Modules complete in this genome]
  Cysteine biosynthesis, serine => cysteine (M00021)
  C10-C20 isoprenoid biosynthesis, bacteria (M00364)
  Methionine degradation (M00035)
  Adenine ribonucleotide biosynthesis, IMP => ADP,ATP (M00049)
  Guanine ribonucleotide biosynthesis, IMP => GDP,GTP (M00050)
  Pyrimidine ribonucleotide biosynthesis, UMP => UDP/UTP,CDP/CTP (M00052)
  Deoxyribonucleotide biosynthesis, ADP/GDP/CDP/UDP => dATP/dGTP/dCTP/dUTP (M00053)
  beta-Oxidation, acyl-CoA synthesis (M00086)
  Polyamine biosynthesis, arginine => agmatine => putrescine => spermidine (M00133)
  Cysteine biosynthesis, homocysteine + serine => cysteine (M00338)
  Citrate cycle, first carbon oxidation, oxaloacetate => 2-oxoglutarate (M00010)
  Glyoxylate cycle (M00012)
  Glycolysis, core module involving three-carbon compounds (M00002)
  PRPP biosynthesis, ribose-5P => PRPP (M00005)
  Glycolysis (Embden-Meyerhof pathway), glucose => pyruvate (M00001)
  Pentose phosphate pathway, non-oxidative phase, fructose-6P => ribose-5P (M00007)
  Lycopene biosynthesis, geranylgeranyl-PP => lycopene (M00097)
  Acylglycerol degradation (M00098)
  Assimilatory sulfate reduction, sulfate => H2S (M00176)
  Cytochrome c oxidase, prokaryotes (M00155)
  UDP-Glc biosynthesis, Glc => UDP-Glc (M00549)
  Glycine cleavage system (M00621)
  Trehalose biosynthesis, D-glucose-1P => trehalose (M00565)
  F-type ATPase, prokaryotes and chloroplasts (M00157)
  Fatty acid biosynthesis, initiation (M00082)
  CAM (Crassulacean acid metabolism), dark (M00168)
  Pyruvate oxidation, pyruvate => acetyl-CoA (M00307)
  beta-Oxidation (M00087)
  Phosphatidylethanolamine (PE) biosynthesis, PA => PS => PE (M00093)
  dTDP-L-Rha biosynthesis, Glc-1P => dTDP-L-Rha (M00793)
  Glycogen biosynthesis, glucose-1P => glycogen/starch (M00854)
  Lipoic acid biosynthesis, plants and bacteria, octanoyl-ACP => dihydrolipoyl-E2/H (M00881)
  Pyrimidine deoxyribonucleotide biosynthesis, UDP => dTTP (M00938)
  Hydroxyproline degradation, trans-4-hydroxy-L-proline => 2-oxoglutarate (M00948)
  Proline degradation, proline => glutamate (M00970)
  Guanine ribonucleotide degradation, GMP => Urate (M00959)
  UDP-GlcNAc biosynthesis, prokaryotes, Fru-6P => UDP-GlcNAc (M00909)
  Adenine ribonucleotide degradation, AMP => Urate (M00958)
  UDP-MurNAc biosynthesis, Fru-6P => UDP-MurNAc (M00995)
  PreQ1 biosynthesis, GTP => 7-Aminomethyl-7-deazaguanine (M00988)
  GDP-Man biosynthesis, Fru-6P => GDP-Man (M01000)
